Valine, Leucine, and Isoleucine Metabolism in Escherichia coli str. K-12 substr. MG1655
Subsystem of glycaerobicNH4 (SBRG/MetPath), a genome-scale metabolic model of Escherichia coli str. K-12 substr. MG1655. It holds 16 reactions and 15 genes.

1. Dihydroxy-acid dehydratase (2,3-dihydroxy-3-methylbutanoate) (DHAD1), EC 4.2.1.9
   (R)-2,3-Dihydroxy-3-methylbutanoate → 3-Methyl-2-oxobutanoate + H2O  (cytosol)
   Genes: ilvD

2. 2-isopropylmalate synthase (IPPS), EC 2.3.3.13
   3-Methyl-2-oxobutanoate + Acetyl-CoA + H2O → 3-Carboxy-3-hydroxy-4-methylpentanoate + Coenzyme A + H+  (cytosol)
   Genes: leuA

3. 2-isopropylmalate hydratase (IPPMIb), EC 4.2.1.33
   2-Isopropylmaleate + H2O ⇌ 3-Carboxy-3-hydroxy-4-methylpentanoate  (cytosol)
   Genes: leuD and leuC

4. Valine transaminase (VALTA), EC 2.6.1.42, 2.6.1.6
   2-Oxoglutarate + L-Valine ⇌ 3-Methyl-2-oxobutanoate + L-Glutamate  (cytosol)
   Genes: ilvE

5. Valine-pyruvate aminotransferase (VPAMTr), EC 2.6.1.66
   3-Methyl-2-oxobutanoate + L-Alanine ⇌ Pyruvate + L-Valine  (cytosol)
   Genes: avtA

6. 2-aceto-2-hydroxybutanoate synthase (ACHBS), EC 2.2.1.6
   2-Oxobutanoate + H+ + Pyruvate → (S)-2-Aceto-2-hydroxybutanoate + CO2  (cytosol)
   Genes: (ilvN and ilvB) or (ilvI and ilvH)

7. Ketol-acid reductoisomerase (2-Acetolactate) (KARA2), EC 1.1.1.86
   (S)-2-Aceto-2-hydroxybutanoate + H+ + Nicotinamide adenine dinucleotide phosphate - reduced ⇌ (R)-2,3-Dihydroxy-3-methylpentanoate + Nicotinamide adenine dinucleotide phosphate  (cytosol)
   Genes: ilvC

8. Dihydroxy-acid dehydratase (2,3-dihydroxy-3-methylpentanoate) (DHAD2), EC 4.2.1.9
   (R)-2,3-Dihydroxy-3-methylpentanoate → (S)-3-Methyl-2-oxopentanoate + H2O  (cytosol)
   Genes: ilvD

9. Isoleucine transaminase (ILETA), EC 2.6.1.42
   2-Oxoglutarate + L-Isoleucine ⇌ (S)-3-Methyl-2-oxopentanoate + L-Glutamate  (cytosol)
   Genes: ilvE

10. Leucine transaminase (irreversible) (LEUTAi), EC 2.6.1.42, 2.6.1.6, 2.6.1.67
   4-Methyl-2-oxopentanoate + L-Glutamate → 2-Oxoglutarate + L-Leucine  (cytosol)
   Genes: ilvE or tyrB

11. Acetolactate synthase (ACLS), EC 2.2.1.6
   H+ + 2 Pyruvate → (S)-2-Acetolactate + CO2  (cytosol)
   Genes: (ilvN and ilvB) or (ilvI and ilvH)

12. Ketol-acid reductoisomerase (2,3-dihydroxy-3-methylbutanoate) (KARA1), EC 1.1.1.383, 1.1.1.86
   (R)-2,3-Dihydroxy-3-methylbutanoate + Nicotinamide adenine dinucleotide phosphate ⇌ (S)-2-Acetolactate + H+ + Nicotinamide adenine dinucleotide phosphate - reduced  (cytosol)
   Genes: ilvC

13. 3-isopropylmalate dehydrogenase (IPMD), EC 1.1.1.85
   3-Carboxy-2-hydroxy-4-methylpentanoate + Nicotinamide adenine dinucleotide → 3-Carboxy-4-methyl-2-oxopentanoate + H+ + Nicotinamide adenine dinucleotide - reduced  (cytosol)
   Genes: leuB

14. 2-Oxo-4-methyl-3-carboxypentanoate decarboxylation (OMCDC), EC 1.1.1.85
   3-Carboxy-4-methyl-2-oxopentanoate + H+ → 4-Methyl-2-oxopentanoate + CO2  (cytosol)
   Genes: none (spontaneous)

15. 3-isopropylmalate dehydratase (IPPMIa), EC 4.2.1.33
   3-Carboxy-2-hydroxy-4-methylpentanoate ⇌ 2-Isopropylmaleate + H2O  (cytosol)
   Genes: leuD and leuC

16. L-threonine deaminase (THRD_L), EC 4.3.1.19
   L-Threonine → 2-Oxobutanoate + Ammonium  (cytosol)
   Genes: tdcB or ilvA

Genes: ilvN, ilvB, ilvI, ilvH, ilvD, ilvE, leuB, leuD, leuC, leuA, ilvC, tyrB, tdcB, ilvA, avtA